new_model_v2 (LewisLabUCSD/celegans_reconciliation): Methane metabolism
Organism: an organism or community that the file does not name
6 reactions and 13 genes.

- Hydrogen peroxide + Methanol => 2 H2O + Formaldehyde in the cytosol. methanol:hydrogen-peroxide oxidoreductase, encoded by (Y54G11A.6 or Y54G11A.5 or Y54G11A.13) or (Y38C1AA.11).
- Formaldehyde + Reduced glutathione <=> S-hydroxymethylglutathione in the cytosol. formaldehyde glutathione ligase (spontaneous), encoded by NA.
- Nicotinamide adenine dinucleotide + S-hydroxymethylglutathione <=> H+ + Nicotinamide adenine dinucleotide - reduced + S-Formylglutathione in the cytosol. S-(hydroxymethyl)glutathione dehydrogenase, encoded by H24K24.3 or Y50D4C.2.
- H2O + S-Formylglutathione <=> H+ + Formate + Reduced glutathione in the cytosol. S-Formylglutathione hydrolase, encoded by Y48G10A.1.
- Nicotinamide adenine dinucleotide phosphate + S-hydroxymethylglutathione <=> H+ + Nicotinamide adenine dinucleotide phosphate - reduced + S-Formylglutathione in the cytosol. S-(hydroxymethyl)glutathione:NADP+ oxidoreductase, encoded by H24K24.3 or Y50D4C.2.
- Nicotinamide adenine dinucleotide phosphate - reduced + O2 + trimethylamine <=> H2O + Nicotinamide adenine dinucleotide phosphate + Trimethylamine N-oxide in the cytosol. trimethylamine monooxygenase, encoded by K08C7.2 or K08C7.5 or Y39A1A.19 or F53F4.5 or H24K24.5.